One subsystem of 709_or_mb1_mdr_rdr_dp_mb2_lib_bz_fix (emmaatlls/git_repository_emma), a genome-scale metabolic model of an organism or community that the file does not name: 5 reactions and 4 genes.
The model file names no subsystems; reactions are grouped by the subsystem or pathway that their identifiers have in BiGG, VMH, KEGG or MetaCyc, so a group may be only a fragment of its pathway.

1. Acetolactate decarboxylase, EC 4.1.1.5
   (S)-2-Acetolactate + H+ => R Acetoin + CO2  (cytosol)
   Genes: BFONLB_05001

2. Acetate CoA ligase AMP-forming
   Acetate + ATP => Acetyl adenylate + Diphosphate  (cytosol)
   Genes: BFONLB_06797

3. Acetyl adenylate CoA ligase AMP-forming
   Coenzyme A + Acetyl adenylate <=> Acetyl-CoA + AMP  (cytosol)
   Genes: BFONLB_06797

4. N-acetyl-D-mannosamine kinase
   N-Acetyl-D-mannosamine + ATP => N-Acetyl-D-mannosamine 6-phosphate + ADP + H+  (cytosol)
   Genes: BFONLB_06291

5. Gluconokinase
   ATP + D-Gluconate => 6-Phospho-D-gluconate + ADP + H+  (cytosol)
   Genes: BFONLB_02545

Genes: BFONLB_06797, BFONLB_05001, BFONLB_06291, BFONLB_02545

Subsystem: Carbohydrate Metabolism